R_intestinalis_L182 (cumbof/muODE): gallate degradation III (anaerobic)
Organism: an organism or community that the file does not name
8 reactions and 5 genes.

1. ATP:acetate phosphotransferase, EC 2.7.2.1
   ATP + Acetate <=> ADP + Acetylphosphate  (cytosol)
   Genes: LR027880_1_3042
   KEGG R00315; MetaNetX MNXR95269

2. acetyl-CoA:phosphate acetyltransferase, EC 2.3.1.8
   Phosphate + Acetyl-CoA <=> CoA + Acetylphosphate  (cytosol)
   Genes: LR027880_1_141
   KEGG R00230; MetaNetX MNXR103319

3. ATP:propanoate phosphotransferase, EC 2.7.2.15, 2.7.2.1
   ATP + Propionate <=> ADP + Propionyl phosphate  (cytosol)
   Genes: LR027880_1_3042
   KEGG R01353; MetaNetX MNXR106946

4. (S)-3-Hydroxybutanoyl-CoA hydro-lyase, EC 4.2.1.55
   (S)-3-Hydroxybutyryl-CoA <=> H2O + Crotonyl-CoA  (cytosol)
   Genes: LR027880_1_3159
   KEGG R03026; MetaNetX MNXR97883

5. (3R)-3-Hydroxybutanoyl-CoA hydro-lyase, EC 4.2.1.55
   (R)-3-Hydroxybutanoyl-CoA <=> H2O + Crotonyl-CoA  (cytosol)
   Genes: LR027880_1_3159
   KEGG R03027; MetaNetX MNXR107898

6. rxn03874, EC 4.2.1.55
   H2O + H+ + Crotonyl-CoA <=> 3-Hydroxybutanoyl-CoA  (cytosol)
   Genes: LR027880_1_3159
   KEGG R05595; MetaNetX MNXR109706

7. Butyryl-CoA dehydrogenase (Etf complex), EC 1.3.1.109
   2 NADH + Crotonyl-CoA + 2 Oxidizedferredoxin => 2 NAD + Butyryl-CoA + 2 Reducedferredoxin  (cytosol)
   Genes: LR027880_1_616 or LR027880_1_617

8. Butanoyl-CoA:acetate CoA-transferase, EC 2.8.3.8
   Acetate + Butyryl-CoA <=> Acetyl-CoA + Butyrate  (cytosol)
   KEGG R01179; MetaNetX MNXR106854

Genes: LR027880_1_141, LR027880_1_3042, LR027880_1_3159, LR027880_1_616, LR027880_1_617